Biotin metabolism in an organism or community that the file does not name
Subsystem of Automatically generated from KEGG database (eljungqvist/eciGEL), a genome-scale metabolic model of an organism or community that the file does not name. It holds 16 reactions and 11 genes.

1. 6-Carboxyhyxanoate:CoA ligase (AMP-forming) (R03209), EC 6.2.1.14
   ATP + CoA + Pimelate <-> Diphosphate + AMP + 6-Carboxyhexanoyl-CoA  (cytosol)
   Genes: IB49_02360
   Note: Included by getKEGGModelForOrganism (using HMMs)

2. 6-Carboxyhexanoyl-CoA:L-alanine C-carboxyhexanoyltransferase (decarboxylating) (R03210), EC 2.3.1.47
   L-Alanine + H+ + 6-Carboxyhexanoyl-CoA <-> CoA + CO2 + 8-Amino-7-oxononanoate  (cytosol)
   Genes: IB49_02360
   Note: Included by getKEGGModelForOrganism (using HMMs)

3. S-Adenosyl-L-methionine:8-amino-7-oxononanoate aminotransferase (R03231), EC 2.6.1.62
   S-Adenosyl-L-methionine + 8-Amino-7-oxononanoate <-> 7,8-Diaminononanoate + S-Adenosyl-4-methylthio-2-oxobutanoate  (cytosol)
   Genes: IB49_07180
   Note: Included by getKEGGModelForOrganism (using HMMs)

4. 7,8-Diaminononanoate:carbon-dioxide cyclo-ligase (R03182), EC 6.3.3.3
   ATP + CO2 + 7,8-Diaminononanoate -> ADP + Orthophosphate + 3 H+ + Dethiobiotin  (cytosol)
   Genes: IB49_07185
   Note: Included by getKEGGModelForOrganism (using HMMs)

5. L-lysine:8-amino-7-oxononanoate aminotransferase (R10699), EC 2.6.1.105
   L-Lysine + 8-Amino-7-oxononanoate <-> 7,8-Diaminononanoate + L-2-Aminoadipate 6-semialdehyde  (cytosol)
   Genes: IB49_07180
   Note: Included by getKEGGModelForOrganism (using HMMs)

6. pimeloyl-[acyl-carrier protein]:L-alanine C-pimeloyltransferase (decarboxylating) (R10124), EC 2.3.1.47
   L-Alanine + Pimeloyl-[acyl-carrier protein] <-> CO2 + Acyl-carrier protein + 8-Amino-7-oxononanoate  (cytosol)
   Genes: IB49_02360
   Note: Included by getKEGGModelForOrganism (using HMMs)

7. malonyl-[acyl-carrier protein]-methyl-ester:malonyl-[acyl-carrier protein] C-acyltransferase (R10115), EC 2.3.1.41, 2.3.1.179
   Malonyl-[acyl-carrier protein] + Malonyl-[acp] methyl ester <-> CO2 + Acyl-carrier protein + 3-Ketoglutaryl-[acp] methyl ester  (cytosol)
   Genes: IB49_14345
   Note: Included by getKEGGModelForOrganism (using HMMs)

8. glutaryl-[acp]-methyl-ester:malonyl-[acyl-carrier protein] C-acyltransferase (decarboxylating) (R10119), EC 2.3.1.41, 2.3.1.179
   H+ + Malonyl-[acyl-carrier protein] + Glutaryl-[acp] methyl ester <-> CO2 + Acyl-carrier protein + 3-Ketopimeloyl-[acp] methyl ester  (cytosol)
   Genes: IB49_14345
   Note: Included by getKEGGModelForOrganism (using HMMs)

9. 3-hydroxypimeloyl-[acp]-methyl-ester:NADP+ oxidoreductase (R10120), EC 1.1.1.100
   NADPH + H+ + 3-Ketopimeloyl-[acp] methyl ester <-> NADP+ + 3-Hydroxypimeloyl-[acp] methyl ester  (cytosol)
   Genes: IB49_16180 or IB49_05650 or IB49_05745
   Note: Included by getKEGGModelForOrganism (using HMMs)

10. 3-hydroxypimeloyl-[acp]-methyl-ester hydro-lyase (R10121), EC 4.2.1.59
   3-Hydroxypimeloyl-[acp] methyl ester <-> H2O + Enoylpimeloyl-[acp] methyl ester  (cytosol)
   Genes: IB49_09195
   Note: Included by getKEGGModelForOrganism (using HMMs)

11. pimelyl-[acyl-carrier protein]-methyl-ester:NADP+ oxidoreductase (R10122), EC 1.3.1.10
   NADPH + H+ + Enoylpimeloyl-[acp] methyl ester <-> NADP+ + Pimeloyl-[acyl-carrier protein] methyl ester  (cytosol)
   Genes: IB49_14495
   Note: Included by getKEGGModelForOrganism (using HMMs)

12. 3-hydroxyglutaryl-[acp]-methyl-ester:NADP+ oxidoreductase (R10116), EC 1.1.1.100
   NADPH + H+ + 3-Ketoglutaryl-[acp] methyl ester <-> NADP+ + 3-Hydroxyglutaryl-[acp] methyl ester  (cytosol)
   Genes: IB49_16180 or IB49_05650 or IB49_05745
   Note: Included by getKEGGModelForOrganism (using HMMs)

13. 3-hydroxyglutaryl-[acp]-methyl-ester hydro-lyase (R10117), EC 4.2.1.59
   3-Hydroxyglutaryl-[acp] methyl ester <-> H2O + Enoylglutaryl-[acp] methyl ester  (cytosol)
   Genes: IB49_09195
   Note: Included by getKEGGModelForOrganism (using HMMs)

14. glutaryl-[acp]-methyl-ester:NADP+ oxidoreductase (R10118), EC 1.3.1.10
   NADPH + H+ + Enoylglutaryl-[acp] methyl ester <-> NADP+ + Glutaryl-[acp] methyl ester  (cytosol)
   Genes: IB49_14495
   Note: Included by getKEGGModelForOrganism (using HMMs)

15. biotin:NADP+ S-oxidoreductase (biotin S-oxide-forming) (R10127), EC 1.-.-.-
   NADPH + H+ + Biotin sulfoxide <-> H2O + NADP+ + Biotin  (cytosol)
   Genes: IB49_10055
   Note: Included by getKEGGModelForOrganism (using HMMs)

16. biotin:CoA ligase (AMP-forming); (R01074), EC 6.2.1.11, 6.3.4.9, 6.3.4.10, 6.3.4.11
   ATP + H+ + Biotin <-> Diphosphate + Biotinyl-5'-AMP  (cytosol)
   Genes: IB49_02665
   Note: Included by getKEGGModelForOrganism (using HMMs)

Genes: IB49_02665, IB49_07185, IB49_02360, IB49_07180, IB49_14345, IB49_16180, IB49_05650, IB49_05745, IB49_09195, IB49_14495, IB49_10055